Streptomycin biosynthesis in Mycobacterium tuberculosis UT205
Subsystem of Path2Models BMID000000142396, a genome-scale metabolic model of Mycobacterium tuberculosis UT205. It holds 8 reactions and 10 genes.
The model assigns no subsystems; reactions are grouped by the KEGG pathway of their KEGG reaction, so a group may be only a fragment of its pathway. Arrows are two-way because the pipeline did not curate directions.

1. ATP:D-glucose 6-phosphotransferase, EC 2.7.1.1, 2.7.1.2
   H(+) + beta-D-glucose 6-phosphate(2-) + ADP ⇌ ATP + D-glucopyranose  (intracellular)
   Genes: UDA_0650

2. 1D-myo-inositol-3-phosphate lyase (isomerizing), EC 5.5.1.4
   beta-D-glucose 6-phosphate(2-) ⇌ 1D-myo-inositol 3-phosphate(2-)  (intracellular)
   Genes: UDA_0046c

3. 1D-myo-Inositol 3-phosphate phosphohydrolase, EC 3.1.3.25
   H2O + 1D-myo-inositol 3-phosphate(2-) ⇌ myo-inositol + phosphate  (intracellular)
   Genes: UDA_1604 or UDA_2701c

4. dTDP-6-deoxy-L-talose:NADP+ 4-oxidoreductase, EC 1.1.1.133, 1.1.1.134
   H(+) + dTDP-4-dehydro-6-deoxy-L-mannose(2-) + NADPH ⇌ NADP(+) + dTDP-6-deoxy-beta-L-mannose  (intracellular)
   Genes: UDA_3266c

5. dTDP-4-dehydro-6-deoxy-D-glucose 3,5-epimerase, EC 5.1.3.13
   dTDP-4-dehydro-6-deoxy-L-mannose(2-) ⇌ dTDP-4-dehydro-6-deoxy-alpha-D-glucose  (intracellular)
   Genes: UDA_3465

6. dTDPglucose 4,6-hydro-lyase, EC 4.2.1.46
   H2O + dTDP-4-dehydro-6-deoxy-alpha-D-glucose ⇌ dTDP-alpha-D-glucose  (intracellular)
   Genes: UDA_3464 or UDA_3784

7. dTTP:alpha-D-glucose-1-phosphate thymidylyltransferase, EC 2.7.7.24, 2.7.7.33
   H(+) + diphosphate(3-) + dTDP-alpha-D-glucose ⇌ H(+) + dTTP(3-) + alpha-D-glucose 1-phosphate(2-)  (intracellular)
   Genes: UDA_0334

8. alpha-D-Glucose 1-phosphate 1,6-phosphomutase, EC 5.4.2.2, 5.4.2.5
   beta-D-glucose 6-phosphate(2-) ⇌ alpha-D-glucose 1-phosphate(2-)  (intracellular)
   Genes: UDA_3068c

Genes: UDA_0650, UDA_1604, UDA_2701c, UDA_0046c, UDA_3266c, UDA_3465, UDA_3464, UDA_3784, UDA_0334, UDA_3068c